Achromobacter xylosoxidans PCF1_G1418 (cristalzucsd/Achromobacter_xylosoxidans): Purine and Pyrimidine Biosynthesis
Organism: Achromobacter xylosoxidans
27 reactions and 22 genes.
The model file names no subsystems; reactions are grouped by the subsystem or pathway that their identifiers have in BiGG, VMH, KEGG or MetaCyc, so a group may be only a fragment of its pathway.

reaction | equation | compartment | EC | gene rule | PMID
DHORTS: Dihydroorotase | (S)-Dihydroorotate + H2O <-> H+ + N-Carbamoyl-L-aspartate | cytoplasm | 3.5.2.3 | fig|222.450.peg.888 | -
OMPDC: Orotidine-5'-phosphate decarboxylase | H+ + Orotidine 5'-phosphate -> UMP + CO2 | cytoplasm | 4.1.1.23 | fig|222.450.peg.2479 | -
ORPT: Orotate phosphoribosyltransferase | Orotidine 5'-phosphate + Diphosphate <-> 5-Phospho-alpha-D-ribose 1-diphosphate + Orotate | cytoplasm | 2.4.2.10 | fig|222.450.peg.2020 | -
GLUPRT: Glutamine phosphoribosyldiphosphate amidotransferase | L-Glutamine + H2O + 5-Phospho-alpha-D-ribose 1-diphosphate -> Diphosphate + L-Glutamate + 5-Phospho-beta-D-ribosylamine | cytoplasm | 2.4.2.14 | fig|222.450.peg.4997 or fig|222.450.peg.4997 | -
PRAGSr: Phosphoribosylglycinamide synthase | ATP + Glycine + 5-Phospho-beta-D-ribosylamine <-> H+ + ADP + Phosphate + N1-(5-Phospho-D-ribosyl)glycinamide | cytoplasm | 6.3.4.13 | fig|222.450.peg.5566 | -
GART: GAR transformylase-T | ATP + Formate + N1-(5-Phospho-D-ribosyl)glycinamide -> H+ + ADP + Phosphate + N2-Formyl-N1-(5-phospho-D-ribosyl)glycinamide | cytoplasm | 2.1.2.- | fig|222.450.peg.2055 | -
PRFGS: Phosphoribosylformylglycinamidine synthase | ATP + L-Glutamine + H2O + N2-Formyl-N1-(5-phospho-D-ribosyl)glycinamide -> 2-(Formamido)-N1-(5-phospho-D-ribosyl)acetamidine + H+ + ADP + Phosphate + L-Glutamate | cytoplasm | 6.3.5.3 | fig|222.450.peg.3914 or fig|222.450.peg.3914 | -
PRAIS: Phosphoribosylaminoimidazole synthase | 2-(Formamido)-N1-(5-phospho-D-ribosyl)acetamidine + ATP -> 2 H+ + ADP + 5-amino-1-(5-phospho-D-ribosyl)imidazole + Phosphate | cytoplasm | 6.3.3.1 | fig|222.450.peg.773 | -
AIRC2: Phosphoribosylaminoimidazole carboxylase | 5-amino-1-(5-phospho-D-ribosyl)imidazole + ATP + Bicarbonate -> H+ + ADP + Phosphate + 5-phosphoribosyl-5-carboxyaminoimidazole | cytoplasm | 6.3.4.18 | fig|222.450.peg.2891 | -
AIRC3: Phosphoribosylaminoimidazole carboxylase (mutase rxn) | 5-amino-1-(5-phospho-D-ribosyl)imidazole-4-carboxylate <-> 5-phosphoribosyl-5-carboxyaminoimidazole | cytoplasm | 5.4.99.18 | fig|222.450.peg.2890 | -
GARFT: Phosphoribosylglycinamide formyltransferase | 10-Formyltetrahydrofolate + N1-(5-Phospho-D-ribosyl)glycinamide <-> H+ + 5,6,7,8-Tetrahydrofolate + N2-Formyl-N1-(5-phospho-D-ribosyl)glycinamide | cytoplasm | 2.1.2.2 | fig|222.450.peg.3773 | -
AICART: Phosphoribosylaminoimidazolecarboxamide formyltransferase | 10-Formyltetrahydrofolate + 5-Amino-1-(5-Phospho-D-ribosyl)imidazole-4-carboxamide <-> 5,6,7,8-Tetrahydrofolate + 5-Formamido-1-(5-phospho-D-ribosyl)imidazole-4-carboxamide | cytoplasm | 2.1.2.3 | fig|222.450.peg.684 | -
IMPC: IMP cyclohydrolase | IMP + H2O <-> 5-Formamido-1-(5-phospho-D-ribosyl)imidazole-4-carboxamide | cytoplasm | 2.1.2.3, 3.5.4.10 | fig|222.450.peg.684 | -
DHORD2: Dihydoorotic acid dehydrogenase (quinone8) | (S)-Dihydroorotate + Ubiquinone-8 -> Ubiquinol-8 + Orotate | cytoplasm | - | fig|222.450.peg.648 | -
CTPS2: CTP synthase (glutamine) | ATP + UTP + L-Glutamine + H2O -> 2 H+ + CTP + ADP + Phosphate + L-Glutamate | cytoplasm | 6.3.4.2 | fig|222.450.peg.330 | -
ASPCT: Aspartate carbamoyltransferase | L-Aspartate + Carbamoyl phosphate -> H+ + Phosphate + N-Carbamoyl-L-aspartate | cytoplasm | 2.1.3.2 | fig|222.450.peg.1115 or fig|222.450.peg.103 | -
PRASCSi: Phosphoribosylaminoimidazolesuccinocarboxamide synthase | L-Aspartate + 5-amino-1-(5-phospho-D-ribosyl)imidazole-4-carboxylate + ATP -> H+ + ADP + Phosphate + (S)-2-[5-Amino-1-(5-phospho-D-ribosyl)imidazole-4-carboxamido]succinate | cytoplasm | 6.3.2.6 | fig|222.450.peg.2887 | -
ADSL2r: Adenylosuccinate lyase | (S)-2-[5-Amino-1-(5-phospho-D-ribosyl)imidazole-4-carboxamido]succinate <-> 5-Amino-1-(5-Phospho-D-ribosyl)imidazole-4-carboxamide + Fumarate | cytoplasm | 4.3.2.2 | fig|222.450.peg.43 | -
ADSL1r: Adenylsuccinate lyase | N6-(1,2-Dicarboxyethyl)-AMP <-> Fumarate + AMP | cytoplasm | 4.3.2.2 | fig|222.450.peg.43 | -
DHORDfum: Fumarate dependent DHORD | (S)-Dihydroorotate + Fumarate -> Orotate + Succinate | cytoplasm | 1.3.98.1 | - | -
PNSPA: Purine Nucleoside Phorphoramidase | GMP-N-?-(N-?-acetyl lysine methyl ester) 5'-phosphoramidate + H2O -> N-?-acetyl lysine methyl ester + GMP | cytoplasm | - | fig|222.450.peg.1514 | -
GMPR: GMP reductase | 2 H+ + GMP + Nicotinamide adenine dinucleotide phosphate - reduced -> IMP + Ammonium + Nicotinamide adenine dinucleotide phosphate | cytoplasm | 1.7.1.7 | fig|222.450.peg.4068 | -
IMPD: IMP dehydrogenase | IMP + Nicotinamide adenine dinucleotide + H2O -> H+ + Xanthosine 5'-phosphate + Nicotinamide adenine dinucleotide - reduced | cytoplasm | 1.1.1.205 | fig|222.450.peg.4068 | -
GMPS2: GMP synthase | ATP + L-Glutamine + Xanthosine 5'-phosphate + H2O -> 2 H+ + Diphosphate + L-Glutamate + GMP + AMP | cytoplasm | 6.3.5.2 | fig|222.450.peg.4069 | -
GMPS: GMP synthase | Ammonium + ATP + Xanthosine 5'-phosphate -> 2 H+ + Diphosphate + GMP + AMP | cytoplasm | 6.3.5.2 | fig|222.450.peg.4069 | -
ADSS: Adenylosuccinate synthase | L-Aspartate + IMP + GTP -> 2 H+ + Phosphate + GDP + N6-(1,2-Dicarboxyethyl)-AMP | cytoplasm | 6.3.4.4 | fig|222.450.peg.5495 | -
DHORD5: Dihydroorotic acid (menaquinone-8) | (S)-Dihydroorotate + Menaquinone 8 -> Menaquinol 8 + Orotate | cytoplasm | - | - | -

Genes: fig|222.450.peg.888, fig|222.450.peg.2479, fig|222.450.peg.2020, fig|222.450.peg.684, fig|222.450.peg.4068, fig|222.450.peg.2890, fig|222.450.peg.43, fig|222.450.peg.648, fig|222.450.peg.330, fig|222.450.peg.5495, fig|222.450.peg.1115, fig|222.450.peg.103, fig|222.450.peg.4069, fig|222.450.peg.2055, fig|222.450.peg.4997, fig|222.450.peg.5566, fig|222.450.peg.3914, fig|222.450.peg.2891, fig|222.450.peg.2887, fig|222.450.peg.773, fig|222.450.peg.1514, fig|222.450.peg.3773